One subsystem of Path2Models BMID000000140380, a genome-scale metabolic model of Prochlorococcus marinus (strain MIT 9211): 4 reactions and 3 genes.
The model assigns no subsystems; reactions are grouped by the KEGG pathway of their KEGG reaction, so a group may be only a fragment of its pathway. Arrows are two-way because the pipeline did not curate directions.

reaction | equation | compartment | EC | gene rule | PMID
D-glyceraldehyde-3-phosphate aldose-ketose-isomerase | glycerone phosphate ⇌ D-glyceraldehyde 3-phosphate | intracellular | 5.3.1.1 | P9211_09381 | -
1D-myo-Inositol 3-phosphate phosphohydrolase | H2O + 1D-myo-inositol 3-phosphate(2-) ⇌ myo-inositol + phosphate | intracellular | 3.1.3.25 | P9211_01091 or P9211_08621 | -
1D-myo-Inositol 4-phosphate phosphohydrolase | H2O + 1D-myo-inositol 4-phosphate(2-) ⇌ myo-inositol + phosphate | intracellular | 3.1.3.25 | P9211_01091 or P9211_08621 | -
1D-myo-Inositol 1-phosphate phosphohydrolase | H2O + 1D-myo-inositol 1-phosphate(2-) ⇌ myo-inositol + phosphate | intracellular | 3.1.3.25 | P9211_01091 or P9211_08621 | -

Subsystem: Inositol phosphate metabolism